One subsystem of Cbuty.tcds.top4.gramPosN.cim8.manual (NoraBeier/cAAMsGEMs_of_SIHUMIx), a genome-scale metabolic model of an organism or community that the file does not name: 7 reactions and 12 genes.
The model file names no subsystems; reactions are grouped by the subsystem or pathway that their identifiers have in BiGG, VMH, KEGG or MetaCyc, so a group may be only a fragment of its pathway.

1. 4-hydroxy-L-threonine aldolase
   4-Hydroxy-L-threonine <-> Glycolaldehyde + Glycine  (cytosol)

2. Glycine hydroxymethyltransferase, reversible, EC 2.1.2.1
   L-Serine + 5,6,7,8-Tetrahydrofolate <-> Glycine + H2O + 5,10-Methylenetetrahydrofolate  (cytosol)
   Genes: lcl_CP040626_1_prot_QMW91473_1_2153

3. Phosphoglycerate dehydrogenase, EC 1.1.1.95
   3-Phospho-D-glycerate + NAD+ -> 3-Phosphohydroxypyruvate + H+ + NADH  (cytosol)
   Genes: lcl_CP040626_1_prot_QMW89553_1_147 or lcl_CP040627_1_prot_QMW93065_1_3732 or (lcl_CP040626_1_prot_QMW92027_1_2723 and lcl_CP040627_1_prot_QMW93084_1_3752)

4. Phosphoserine transaminase, EC 2.6.1.52
   3-Phosphohydroxypyruvate + L-Glutamate -> 2-Oxoglutarate + O-Phospho-L-serine  (cytosol)
   Genes: lcl_CP040626_1_prot_QMW89552_1_146

5. Phosphoserine phosphatase (L-serine), EC 3.1.3.3
   H2O + O-Phospho-L-serine -> Phosphate + L-Serine  (cytosol)
   Genes: lcl_CP040626_1_prot_QMW90300_1_923 or lcl_CP040626_1_prot_QMW92793_1_2851 or lcl_CP040627_1_prot_QMW93156_1_3829

6. L-serine deaminase, EC 4.3.1.15, 4.3.1.17, 4.3.1.19
   L-Serine -> Ammonium + Pyruvate  (cytosol)
   Genes: lcl_CP040626_1_prot_QMW91495_1_2176 or (lcl_CP040626_1_prot_QMW89978_1_585 and lcl_CP040626_1_prot_QMW89979_1_586)

7. Sarcosine oxidase, EC 1.5.3.1
   H2O + O2 + Sarcosine -> Formaldehyde + Glycine + Hydrogen peroxide  (cytosol)

Genes: lcl_CP040626_1_prot_QMW91473_1_2153, lcl_CP040626_1_prot_QMW89553_1_147, lcl_CP040627_1_prot_QMW93065_1_3732, lcl_CP040626_1_prot_QMW92027_1_2723, lcl_CP040627_1_prot_QMW93084_1_3752, lcl_CP040626_1_prot_QMW89552_1_146, lcl_CP040626_1_prot_QMW90300_1_923, lcl_CP040626_1_prot_QMW92793_1_2851, lcl_CP040627_1_prot_QMW93156_1_3829, lcl_CP040626_1_prot_QMW91495_1_2176, lcl_CP040626_1_prot_QMW89978_1_585, lcl_CP040626_1_prot_QMW89979_1_586

Subsystem: Glycine and Serine Metabolism